525381.4 (emmamglass/PATHGENN): Inositol phosphate metabolism
Organism: Streptococcus pneumoniae TCH8431/19A
4 reactions and 3 genes.
The model file names no subsystems; reactions are grouped by the subsystem or pathway that their identifiers have in BiGG, VMH, KEGG or MetaCyc, so a group may be only a fragment of its pathway.
The model names genes by KEGG entries, such as liv:LIV_1702. These are probably homologs, not this organism's own genes.

1. scyllo-inositol:NADP+ oxidoreductase, EC 1.1.1.-, 1.1.1.371
   scyllo-Inositol + NADP <-> 2-Inosose + NADPH + H+  (cytosol)
   Genes: liv:LIV_1702

2. D-Chiro-Inositol:Nad+ Oxidoreductase, EC 1.1.1.18, 1.1.1.369
   (+)-chiro-inositol + NAD <-> (2R,3R,4S,5S,6R)-2,3,4,5,6-pentahydroxycyclohexanone + NADH + H+  (cytosol)
   Genes: arf:AR1Y2_2785

3. 1D-myo-Inositol 1-phosphate phosphohydrolase, EC 3.1.3.25
   Inositol 1-phosphate + H2O -> Phosphate + L-Inositol  (cytosol)
   Genes: snt:SPT_0871

4. 1D-myo-Inositol 4-phosphate phosphohydrolase, EC 3.1.3.25
   Inositol 4-phosphate + H2O -> Phosphate + L-Inositol  (cytosol)
   Genes: snt:SPT_0871

Genes: liv:LIV_1702, arf:AR1Y2_2785, snt:SPT_0871